MetaCyc:flavin biosynthesis I (bacteria and plants) in an organism or community that the file does not name
Subsystem of Model Exported from COBRA Toolbox (emilpaulitz/PCM), a genome-scale metabolic model of an organism or community that the file does not name. It holds 7 reactions and 4 genes.

reaction | equation | compartment | EC | gene rule | PMID
R00066: riboflavin synthase; 2.5.1.9 | 2 6,7-Dimethyl-8-(D-ribityl)lumazine + 250.062 prot_G00520 → Riboflavin + 5-Amino-6-(1-D-ribitylamino)uracil | chloroplast | 2.5.1.9 | ATIshikawa_2G20750 | -
R07280_REV: 5-amino-6-(5-phospho-D-ribitylamino)uracil phosphohydrolase (reversible) | Orthophosphate + 2 H+, proton + 5-Amino-6-(1-D-ribitylamino)uracil + 3.51756 prot_G01038 → H2O, water + 5-Amino-6-(5'-phospho-D-ribitylamino)uracil | chloroplast | 3.1.3.104 | ATIshikawa_4G18960 | -
R00425: GTP 7,8-8,9-dihydrolase (diphosphate-forming) | 4 H2O, water + Guanosine triphosphate + 0.0316512 prot_G01240 → 2 Orthophosphate + Formate + H+, proton + 2,5-Diamino-6-(5-phospho-D-ribosylamino)pyrimidin-4(3H)-one | chloroplast | 3.5.4.25 | ATIshikawa_5G62610 | -
R00425_REV: GTP 7,8-8,9-dihydrolase (diphosphate-forming) (reversible) | 2 Orthophosphate + Formate + H+, proton + 2,5-Diamino-6-(5-phospho-D-ribosylamino)pyrimidin-4(3H)-one + 0.0316512 prot_G01240 → 4 H2O, water + Guanosine triphosphate | chloroplast | 3.5.4.25 | ATIshikawa_5G62610 | -
R03459: diaminohydroxyphosphoribosylaminopyrimidine deaminase; 3.5.4.26 | H2O, water + H+, proton + 2,5-Diamino-6-(5-phospho-D-ribosylamino)pyrimidin-4(3H)-one + 2.45614 prot_G00970 → 5-Amino-6-(5'-phosphoribosylamino)uracil + Ammonia | chloroplast | 3.5.4.26 | ATIshikawa_4G28510 | -
R03458: aminodioxyphosphoribosylaminopyrimidine reductase; 1.1.1.193 | NADPH + H+, proton + 5-Amino-6-(5'-phosphoribosylamino)uracil + 1.67493 prot_G00970 → NADP+ + 5-Amino-6-(5'-phospho-D-ribitylamino)uracil | chloroplast | 1.1.1.193 | ATIshikawa_4G28510 | -
R07280: 5-amino-6-(5-phospho-D-ribitylamino)uracil phosphohydrolase | H2O, water + 5-Amino-6-(5'-phospho-D-ribitylamino)uracil + 3.51756 prot_G01038 → Orthophosphate + 2 H+, proton + 5-Amino-6-(1-D-ribitylamino)uracil | chloroplast | 3.1.3.104 | ATIshikawa_4G18960 | -